One subsystem of SRR9222366.asm1 (Gibbons-Lab/2021_microbiome_course_data), a genome-scale metabolic model of an organism or community that the file does not name: 4 reactions and 1 gene.
The model file names no subsystems; reactions are grouped by the subsystem or pathway that their identifiers have in BiGG, VMH, KEGG or MetaCyc, so a group may be only a fragment of its pathway.

reaction | equation | compartment | EC | gene rule | PMID
Delta1 piperideine 2 carboxylate reductase | 1-Pyrroline-2-carboxylate + 2 H+ + NADPH => NADP+ + L-Proline | cytosol | - | - | -
D Amino acid dehydrogenase  orn D | FAD + H2O + D-Ornithine => 5-Amino-2-oxopentanoate + FADH2 + Ammonium | cytosol | - | - | -
Cysteine racemase | L-Cysteine <=> D-Cysteine | cytosol | - | k79_3546_4 | -
Methionine racemase | L-Methionine <=> D-Methionine | cytosol | - | k79_3546_4 | -

Subsystem: Alternate Carbon and Nitrogen source, D Amino acids Metabolism